Purine catabolism in Streptococcus agalactiae CCUG 24810
Subsystem of AGORA2 Streptococcus agalactiae CCUG 24810, a genome-scale metabolic model of Streptococcus agalactiae CCUG 24810, version 2.01. It holds 14 reactions and 17 genes.

1. 5aizc decarboxylase (5AIZCDC), EC 4.1.1.21
   5-amino-1-(5-phospho-D-ribosyl)imidazole-4-carboxylate + H+ => 5-amino-1-(5-phospho-D-ribosyl)imidazole + CO2  (cytosol)
   Genes: (SAG0052_RS114380 and SAG0052_RS114385) or SAG0052_RS114380 or SAG0052_RS114385

2. 5-Hydroxyisourate amidohydrolase (5HISAH)
   5-Hydroxyisourate + H2O <=> 5-Hydroxy-2-oxo-4-ureido-2,5-dihydro-1H-imidazole-5-carboxylate + H+  (cytosol)
   Genes: WP_000275479.1 or SAG0052_RS119490

3. Adenosine Deaminase (ADA), EC 3.5.4.4
   Adenosine + H2O + H+ => Inosine + Ammonium  (cytosol)
   Genes: SAG0052_RS115550 or WP_000189639.1

4. Purine-Nucleoside Phosphorylase (Inosine) (PUNP5), EC 2.4.2.1, 2.4.2.15
   Inosine + phosphate <=> Hypoxanthine + alpha-D-Ribose 1-phosphate  (cytosol)
   Genes: (SAG0052_RS114755 or SAG0052_RS114765) or (deoD or WP_001866071.1 or WP_000173383.1)

5. Purine-Nucleoside Phosphorylase (Deoxyinosine) (PUNP6), EC 2.4.2.1, 2.4.2.4
   Deoxyinosine + phosphate <=> 2-Deoxy-D-ribose 1-phosphate + Hypoxanthine  (cytosol)
   Genes: (SAG0052_RS114765 or SAG0052_RS114755) or (deoD or WP_001866071.1 or WP_000173383.1)

6. Purine-Nucleoside Phosphorylase (Deoxyadenosine) (PUNP2), EC 2.4.2.1
   2-deoxyadenosine + phosphate <=> 2-Deoxy-D-ribose 1-phosphate + Adenine  (cytosol)
   Genes: (SAG0052_RS114755 or SAG0052_RS114765) or (WP_000173383.1 or WP_001866071.1 or deoD)

7. Purine-Nucleoside Phosphorylase (Deoxyguanosine) (PUNP4), EC 2.4.2.1, 2.4.2.4
   Deoxyguanosine + phosphate <=> 2-Deoxy-D-ribose 1-phosphate + Guanine  (cytosol)
   Genes: (SAG0052_RS114765 or SAG0052_RS114755) or (deoD or WP_001866071.1 or WP_000173383.1)

8. Guanine Deaminase (GUAD), EC 3.5.4.3
   Guanine + H2O + H+ => Ammonium + Xanthine  (cytosol)
   Genes: WP_000189639.1 or SAG0052_RS115550

9. Xanthine hydrolysis (XNTHNH)
   H2O + Xanthine <=> 5-Ureido-4-imidazole carboxylate + H+  (cytosol)
   Genes: SAG0052_RS120545

10. xanthine phosphoribosyltransferase (XPPT), EC 2.4.2.22, 2.4.2.8
   5-Phospho-alpha-D-ribose 1-diphosphate + Xanthine => Diphosphate + Xanthosine 5-phosphate  (cytosol)
   Genes: (hpt or SAG0052_RS118935) or (SAG0052_RS121595 or QOR44_RS05425)

11. Purine-Nucleoside Phosphorylase (Guanosine) (PUNP3), EC 2.4.2.1, 2.4.2.15
   Guanosine + phosphate <=> Guanine + alpha-D-Ribose 1-phosphate  (cytosol)
   Genes: (SAG0052_RS114755 or SAG0052_RS114765) or (deoD or WP_001866071.1 or WP_000173383.1)

12. Purine nucleoside:orthophosphate ribosyltransferase (PNSDOPRT)
   Nebularine + phosphate <=> Purine + alpha-D-Ribose 1-phosphate  (cytosol)
   Genes: WP_001866071.1 or WP_000173383.1 or deoD

13. N-Formiminoglycine hydroxylase (FGLYH)
   N-Formimidoylglycine <=> 4-Imidazolone + H2O + H+  (cytosol)
   Genes: SAG0052_RS120545

14. 5-Nucleotidase (IMP) (NTD11), EC 3.1.3.5, 3.1.3.99
   H2O + IMP => Inosine + phosphate  (cytosol)
   Genes: SAG0052_RS116970